Nucleotides in an organism or community that the file does not name
Subsystem of SRR9274935.asm1 (Gibbons-Lab/2021_microbiome_course_data), a genome-scale metabolic model of an organism or community that the file does not name. It holds 3 reactions and 1 gene.
The model file names no subsystems; reactions are grouped by the subsystem or pathway that their identifiers have in BiGG, VMH, KEGG or MetaCyc, so a group may be only a fragment of its pathway.

reaction | equation | compartment | EC | gene rule | PMID
ADKd: Adenylate kinase (d form) | DAMP + DATP <-> 2 DADP | cytosol | - | k141_19_83 | -
CPK1: Adenylate kinase | CMP + CTP <-> 2 CDP | cytosol | - | k141_19_83 | -
CYTK2_1: Adenylate kinase | CTP + DCMP <-> CDP + DCDP | cytosol | - | k141_19_83 | -